1475-2859-12-118-s6 (pvilaca/metabolicmodels): Glycine, serine and threonine metabolism
Organism: an organism or community that the file does not name
8 reactions and 12 genes.

reaction | equation | compartment | EC | gene rule | PMID
SERD_L: L-serine deaminase | L-Serine → Ammonium + Pyruvate | cytosol | 4.3.1.15, 4.3.1.17, 4.3.1.19 | CLJU_c15090 or (CLJU_c33250 and CLJU_c33260) | -
THRS: threonine synthase | H2O + O-Phospho-L-homoserine → Phosphate + L-Threonine | cytosol | 4.2.3.1 | CLJU_c33180 or CLJU_c40360 | -
THRAr: Threonine Aldolase | L-Threonine ⇌ Acetaldehyde + Glycine | cytosol | - | CLJU_c26170 | -
GCCa: glycine-cleavage complex | Glycine + H+ + Lipoylprotein → S-Aminomethyldihydrolipoylprotein + CO2 | cytosol | 1.4.4.2 | (CLJU_c24170 or CLJU_c37540) and (CLJU_c24150 and CLJU_c24160) and CLJU_c37600 | -
GCCb: glycine cleavage complex | S-Aminomethyldihydrolipoylprotein + 5,6,7,8-Tetrahydrofolate → Dihydrolipolprotein + 5,10-Methylenetetrahydrofolate + Ammonium | cytosol | 2.1.2.10 | CLJU_c24180 | -
GCCc: glycine-cleavage complex | Dihydrolipolprotein + NAD+ → H+ + Lipoylprotein + NADH | cytosol | 1.8.1.4 | (CLJU_c24170 or CLJU_c37540) and (CLJU_c24150 and CLJU_c24160) and CLJU_c37600 | -
GLYCL: Glycine Cleavage System | Glycine + NAD+ + 5,6,7,8-Tetrahydrofolate → CO2 + 5,10-Methylenetetrahydrofolate + NADH + Ammonium | cytosol | 1.4.4.2, 1.8.1.4, 2.1.2.10 | (CLJU_c24170 or CLJU_c37540) and (CLJU_c24150 and CLJU_c24160) and CLJU_c24180 and CLJU_c37600 | -
THRD_L: L-threonine deaminase | L-Threonine → 2-Oxobutanoate + Ammonium | cytosol | 4.3.1.19 | CLJU_c15090 | -